One subsystem of Phenylobacterium-zucineum (paromita98/RECONSTRUCTION-OF-GENOME-SCALE-METABOLIC-MODEL), a genome-scale metabolic model of Phenylobacterium zucineum: 16 reactions and 5 genes.

reaction | equation | compartment | EC | gene rule | PMID
5-Methyltetrahydrofolate:L-homocysteine S-methyltransferase | Homocysteine + 5-Methyltetrahydrofolate → L-Methionine + Tetrahydrofolate | cytosol | 2.1.1.13 | NC_011144_1_3040373_3036810 | -
5,6,7,8-Tetrahydrofolate:NAD+ oxidoreductase | NAD + Tetrahydrofolate ⇌ H+ + NADH + Dihydrofolate | cytosol | 1.5.1.3, 1.5.1.4 | NC_011144_1_1560610_1559951 | -
5,6,7,8-Tetrahydrofolate:NADP+ oxidoreductase | NADP + Tetrahydrofolate ⇌ H+ + NADPH + Dihydrofolate | cytosol | 1.5.1.3, 1.5.1.4 | NC_011144_1_1560610_1559951 | -
Dihydrofolate:NAD+ oxidoreductase | NAD + Dihydrofolate ⇌ H+ + NADH + Folate | cytosol | 1.5.1.3, 1.5.1.4 | NC_011144_1_1560610_1559951 | -
Dihydrofolate:NADP+ oxidoreductase | H+ + NADPH + Folate → NADP + Dihydrofolate | cytosol | 1.5.1.3, 1.5.1.4 | NC_011144_1_1560610_1559951 | -
5,6,7,8-tetrahydrofolate:NADP+ oxidoreductase | 2 H+ + 2 NADPH + Folate → 2 NADP + Tetrahydrofolate | cytosol | 1.5.1.3, 1.5.1.4 | NC_011144_1_1560610_1559951 | -
Formate:tetrahydrofolate ligase (ADP-forming) | ATP + Formate + Tetrahydrofolate → ADP + Phosphate + 10-Formyltetrahydrofolate | cytosol | 6.3.4.3 | - | -
5,10-Methenyltetrahydrofolate 5-hydrolase(decyclizing) | H2O + 5-10-Methenyltetrahydrofolate ⇌ H+ + 10-Formyltetrahydrofolate | cytosol | 3.5.4.9 | NC_011144_1_2278064_2277186 | -
5,10-Methylenetetrahydrofolate:glycine hydroxymethyltransferase | H2O + Glycine + 5-10-Methylenetetrahydrofolate ⇌ L-Serine + Tetrahydrofolate | cytosol | 2.1.2.1 | NC_011144_1_1880385_1879099 | -
5,10-methylenetetrahydromethanopterin:glycine hydroxymethyltransferase | L-Serine + H4MPT → H2O + Glycine + 5,10-Methylenetetrahydromethanopterin | cytosol | 2.1.2.1 | NC_011144_1_1880385_1879099 | - Closed in the default model.
TMDSf | 5-10-Methylenetetrahydrofolate + dUMP + FMNH2 ⇌ H+ + FMN + Tetrahydrofolate + dTMP | cytosol | 2.1.1.45 | NC_011144_1_904288_903488 | -
5,6,7,8-Tetrahydrofolate:NAD+ oxidoreductase | 2 H+ + 2 NADH + Folate → 2 NAD + Tetrahydrofolate | cytosol | 1.5.1.3, 1.5.1.4 | NC_011144_1_1560610_1559951 | -
5,10-methylenetetrahydrofolate:NADP+ oxidoreductase | NADP + 5-10-Methylenetetrahydrofolate ⇌ NADPH + 5-10-Methenyltetrahydrofolate | cytosol | 1.5.1.5 | NC_011144_1_2278064_2277186 | -
5,10-Methylenetetrahydrofolate:dUMP C-methyltransferase | 5-10-Methylenetetrahydrofolate + dUMP → Dihydrofolate + dTMP | cytosol | 2.1.1.45 | NC_011144_1_904288_903488 | -
5-Formyltetrahydrofolate cyclo-ligase (ADP-forming) | ATP + 5-Formyltetrahydrofolate → ADP + Phosphate + 5-10-Methenyltetrahydrofolate | cytosol | 6.3.3.2 | - | -
5-methyltetrahydropteroyltri-L-glutamate:L-selenohomocysteine Se-methyltransferase | 5-Methyltetrahydropteroyltri-L-glutamate + Selenohomocysteine ⇌ Tetrahydropteroyltri-L-glutamate + Selenomethionine | cytosol | 2.1.1.13 | NC_011144_1_3040373_3036810 | -

Subsystem: folate transformations II